# 1-Acyl-sn-glycero-3-phosphoglycerol (N-C16:1) metabolism (SMP0692426)

Organism: Paraprevotella xylaniphila YIT 11841
Category: Metabolite Pathway / Metabolic
Propagated by homology from SMP0653504

## Description
The metabolism of 1-Acyl-sn-glycero-3-phosphoethanolamine compounds represents a tightly coordinated sequence of biosynthetic and degradative processes that connect lipid metabolism with central carbon pathways such as glycolysis. The pathway typically begins with the formation of glycerol 3-phosphate, generated through the NADPH-dependent reduction of dihydroxyacetone phosphate (DHAP) by glycerol-3-phosphate dehydrogenase, linking the lipid pathway to glycolytic intermediates. This glycerol 3-phosphate then serves as a foundational scaffold for phospholipid biosynthesis. In the first acylation step, glycerol-3-phosphate acyltransferase transfers an acyl group from a corresponding acyl-CoA (such as lauroyl-, myristoyl-, or palmitoyl-CoA) to the sn-1 position, producing a lysophosphatidic acid (LysoPA) species. A second acyl chain, typically unsaturated, is added at the sn-2 position by 1-acylglycerol-3-phosphate O-acyltransferase, forming a fully acylated phosphatidic acid (PA). This PA is then activated by CDP-diglyceride synthetase using cytidine triphosphate (CTP) to yield CDP-diacylglycerol (CDP-DG), a key intermediate in the biosynthesis of phospholipids. Through the action of phosphatidylserine synthase, L-serine is incorporated to form phosphatidylserine (PS), which is subsequently decarboxylated by phosphatidylserine decarboxylase to produce phosphatidylethanolamine (PE). This PE can then undergo N-acylation of its ethanolamine headgroup, catalyzed by phospholipase A1, which transfers an additional acyl group (often saturated) from an acyl-CoA to form 1-Acyl-sn-glycero-3-phosphoethanolamine (N-acyl-PE). At this point, the N-acyl-PE molecule may function as a membrane-associated signaling or structural lipid. However, it can also be routed back into central metabolism. Glycerophosphoryl diester phosphodiesterase hydrolyzes the compound to yield 1-acyl-sn-glycerol 3-phosphate, ethanolamine, and a proton. The liberated ethanolamine is further catabolized by ethanolamine ammonia-lyase, which converts it into acetaldehyde and ammonia. Acetaldehyde is then oxidized by acetaldehyde dehydrogenase in the presence of NAD⁺ and Coenzyme A to form acetyl-CoA, a core metabolic intermediate that feeds directly into the TCA cycle or glycolysis via the acetyl-CoA.